Atrazine degradation in Limosilactobacillus mucosae
Subsystem of Lactobacillus mucosae strain KHPX11 (Tjmoutinho/Lactobacillus), a genome-scale metabolic model of Limosilactobacillus mucosae. It holds 4 reactions and 3 genes.
The model file names no subsystems; reactions are grouped by the subsystem or pathway that their identifiers have in BiGG, VMH, KEGG or MetaCyc, so a group may be only a fragment of its pathway.

1. rxn04779 (rxn04779_c), EC 3.5.4.-
   H2O + H+ + Cyromazine <=> NH3 + N-Cyclopropylammeline  (cytosol)
   Genes: 97478_._21_._peg_._645

2. rxn04780 (rxn04780_c), EC 3.5.4.-
   H2O + H+ + N-Cyclopropylammeline <=> NH3 + N-Cyclopropylammelide  (cytosol)
   Genes: 97478_._21_._peg_._645

3. rxn04781 (rxn04781_c), EC 3.5.4.-
   H2O + H+ + N-Cyclopropylammelide <=> Cyanuric acid + Cyclopropylamine  (cytosol)
   Genes: 97478_._21_._peg_._645

4. biuret amidohydrolase (rxn03849_c), EC 3.5.1.84
   H2O + Biuret <=> NH3 + Allophanate  (cytosol)
   Genes: 97478_._21_._peg_._479 or 97478_._21_._peg_._635